700447 (SBRG/Pseudomonas_putida_GEMs), a genome-scale metabolic model of an organism or community that the file does not name: subsystems with one or two reactions
The model file names no subsystems; reactions are grouped by the subsystem or pathway that their identifiers have in BiGG, VMH, KEGG or MetaCyc, so a group may be only a fragment of its pathway.

Glycolysis
1. dehydrogluconokinase (2DHGLCK), EC 2.7.1.13
   2-Dehydro-D-gluconate + ATP + 2 H+ -> 6-Phospho-2-dehydro-D-gluconate + ADP  (cytosol)
   Genes: PP_3378
2. phosphogluconate 2 dehydrogenase (PGLCNDH), EC 1.1.1.43
   6-Phospho-2-dehydro-D-gluconate + NADPH <-> 6-Phospho-D-gluconate + 2 H+ + NADP+  (cytosol)
   Genes: PP_3376

Benzoate degradation
1. 3 oxoadipyl CoA thiolase (3OXCOAT), EC 2.3.1.16, 2.3.1.174
   CoA + 3-Oxoadipyl-CoA -> Acetyl-CoA + Succinyl-CoA  (cytosol)
   Genes: 12633_04447

Cofactor and Prosthetic Group Biosynthesis, Thiamine Metabolism
1. 4 hydroxy benzyl alcohol dehydrogenase (4HBADH)
   4-Hydroxy-benzyl alcohol + NAD+ <-> 4-Hydroxybenzaldehyde + H+ + NADH  (cytosol)

Alternate Carbon and Nitrogen source, Ectoine Metabolism
1. N acetyl diamonbutyric acid acylase (AAC24DABA)
   N alpha AcetylL 2 4 diaminobutyrate + H2O -> L-2,4-Diaminobutanoate + Acetate + H+  (cytosol)
   Genes: PP_4423
2. DABA aminotransferase (DABAAT2), EC 2.6.1.76
   L-2,4-Diaminobutanoate + 2-Oxoglutarate + H+ <-> L-Aspartate 4-semialdehyde + L-Glutamate  (cytosol)
   Genes: PP_4223

Alternate Carbon
1. Trans aconitate methyltransferase (ACONMT), EC 2.1.1.144
   Trans-Aconitate + S-Adenosyl-L-methionine -> E-3-carboxy-2-pentenedioate 6-methyl ester + S-Adenosyl-L-homocysteine  (cytosol)
   Genes: 31800_00369 or 12633_02008
2. Manose epimerase (MANE)
   D-Mannose <-> D-Glucose  (cytosol)
   Genes: PP_1014

Methionine and cysteine metabolism
1. adenosylhomocysteinase (AHC), EC 3.3.1.1
   S-Adenosyl-L-homocysteine + H2O <-> Adenosine + L-Homocysteine  (cytosol)
   Genes: PP_4976
2. Acireductone dioxygenase (ACDO), EC 1.13.11.54
   1,2-Dihydroxy-5-(methylthio)pent-1-en-3-one + O2 -> 2-keto-4-methylthiobutyrate + Formate + H+  (cytosol)
   Genes: 31800_01647

Redox Metabolism
1. aldehyde dehydrogenase formaldehyde NAD (ALDD1), EC 1.2.1.1
   Formaldehyde + H2O + NAD+ -> Formate + 2 H+ + NADH  (cytosol)
   Genes: PP_3970 or 12633_00358

Tryptophan metabolism
1. aldehyde dehydrogenase indole 3 acetaldehyde NAD (ALDD20x), EC 1.2.1.3
   H2O + Indole 3 acetaldehyde + NAD+ -> 2 H+ + Indole 3 acetate + NADH  (cytosol)
   Genes: PP_0545 or PP_2694
2. L Tryptophan decarboxy lyase (LTDCL), EC 4.1.1.28
   H+ + L-Tryptophan -> CO2 + Tryptamine cytosol  (cytosol)
   Genes: PP_2552

Other Amino Acid Metabolism
1. amidase (AMID4), EC 3.5.1.4
   Acetamide + H2O -> Acetate + Ammonium  (cytosol)
   Genes: PP_3846
2. choline dehydrogenase (CHOLD), EC 1.1.99.1
   Choline + NAD+ -> Betaine aldehyde + H+ + NADH  (cytosol)
   Genes: PP_5064 or 31800_02477 or 31800_04394 or 12633_02849 or 12633_05181

beta-Alanine metabolism
1. B alanine pyruvate aminotransferase (APATr), EC 2.6.1.18
   Beta-Alanine + Pyruvate <-> L-Alanine + Malonate semialdehyde  (cytosol)
   Genes: PP_0596 or 12633_05307

Biomass and maintenance functions
1. ATP maintenance requirement (ATPM), EC 3.6.1.15, 3.6.1.3, 3.6.1.5
   ATP + H2O -> ADP + H+ + Phosphate  (cytosol)
2. nucleoside triphosphatase ATP (NTP1), EC 3.6.1.15
   ATP + H2O -> ADP + H+ + Phosphate  (cytosol)
   Genes: PP_4903

Biotin metabolism
1. biotin acetyl CoA carboxylase ligase (BACCL), EC 6.3.4.15
   ATP + Biotin + H+ -> Biotinyl 5 AMP + Diphosphate  (cytosol)
   Genes: PP_0437

ROS Detoxification
1. catalase (CAT), EC 1.11.1.6
   2 Hydrogen peroxide -> 2 H2O + O2  (cytosol)
   Genes: PP_0115 or PP_3668
2. superoxide dismutase (SPODM), EC 1.15.1.1
   2 H+ + 2 Superoxide anion -> Hydrogen peroxide + O2  (cytosol)
   Genes: PP_0915 or 12633_00976

Sulfite metabolism
1. Cyanide sulfurtransferase (CYANST), EC 2.8.1.1
   Hydrogen cyanide + Thiosulfate -> H+ + Sulfite + Thiocyanate  (cytosol)
   Genes: PP_4907 or PP_5118

Folate biosynthesis
1. dihydroneopterin aldolase (DHNPA_1), EC 4.1.2.25
   Dihydroneopterin -> 2 Amino 4 hydroxy 6 hydroxymethyl 7 8 dihydropteridine + Glycolaldehyde  (cytosol)
   Genes: PP_0392
2. dihydropteroate synthase (DHPS), EC 2.5.1.15
   2 Amino 4 hydroxy 6 hydroxymethyl 7 8 dihydropteridine + 4-Aminobenzoate -> Dihydropteroate + H2O  (cytosol)
   Genes: PP_4717 or 12633_04752

Fatty acid synthesis
1. fatty acid CoA ligase decanoate (HMR_0180), EC 6.2.1.3
   ATP + CoA + Decanoate (n-C10:0) -> AMP + Decanoyl-CoA (n-C10:0CoA) + Diphosphate  (cytosol)
   Genes: PP_4549 or PP_4550
2. B-ketoacyl synthetase (Iso-C16:0) (KAS6), EC 2.3.1.41
   17 H+ + Isobutyryl-CoA + 6 Malonyl CoA + 12 NADPH -> 6 CO2 + 7 CoA + Fatty acid (iso-C16:0) + 5 H2O + 12 NADP+  (cytosol)
   Genes: 31800_03193

Fatty Acid Degradation
1. fatty acid CoA ligase tetradecanoate (FACOAL140), EC 6.2.1.3
   ATP + CoA + Tetradecanoate (n-C14:0) -> AMP + Diphosphate + Tetradecanoyl-CoA (n-C14:0CoA)  (cytosol)
   Genes: PP_4549 or PP_4550

Methane metabolism
1. formate dehydrogenase (FDH), EC 1.2.1.2
   Formate + NAD+ -> CO2 + NADH  (cytosol)
   Genes: (PP_2183 and PP_2184 and PP_2185 and PP_2186) or (PP_0489 and PP_0490 and PP_0491 and PP_0492)

Aromatic Compounds Degradation, Gallic acid Metabolism
1. Gallic acid dioxygenase (GADOX)
   Gallic acid + O2 -> 2 H+ + 4-oxalomesaconate (keto form)  (cytosol)
   Genes: glllA
2. 4 oxalmesaconate hydratase (OMAHY), EC 4.2.1.80
   H2O + 4-Carboxy-2-hydroxyhexa-2,4-dienedioate -> 4-oxalcitromalate  (cytosol)
   Genes: gllB or 12633_02713

Glycogen and sucrose metabolism
1. glycogen synthase ADPGlc 4 units (GLCS3), EC 2.4.1.21
   4 ADPglucose -> 4 ADP + Glycogen 4 units linear glucan + 4 H+  (cytosol)
   Genes: PP_4050

Glyoxylate Metabolism
1. glyoxalate carboligase (GLXCL), EC 4.1.1.47
   2 Glyoxylate + H+ -> 2-Hydroxy-3-oxopropanoate + CO2  (cytosol)
   Genes: PP_4297
2. Glycolate dehydrogenase NAD (GLYCLTDx), EC 1.1.1.26, 1.1.1.29, 1.1.1.79
   Glyoxylate + H+ + NADH -> Glycolate + NAD+  (cytosol)
   Genes: PP_0762

Glycerolipid metabolism
1. D Glyceraldehyde dehydrogenase (GLYALDDr), EC 1.2.1.3
   D-Glyceraldehyde + H2O + NAD+ <-> (R)-Glycerate + 2 H+ + NADH  (cytosol)
   Genes: PP_0545 or PP_2694

Glycine, serine, alanine, and threonine metabolism
1. glycerate dehydrogenase (GLYD), EC 1.1.1.29
   H+ + Hydroxypyruvate + NADH <-> (R)-Glycerate + NAD+  (cytosol)
   Genes: PP_0762
2. Threonine Aldolase (THRAr), EC 4.1.2.5
   L-Threonine <-> Acetaldehyde + Glycine  (cytosol)
   Genes: PP_0321

Terpenoid backbone biosynthesis
1. hydroxymethylglutaryl CoA lyase (HMGL), EC 4.1.3.4
   Hydroxymethylglutaryl CoA -> Acetoacetate + Acetyl-CoA  (cytosol)
   Genes: PP_3540

Heme Degradation
1. Heme oxygenase 1 (HOXG), EC 1.14.99.3
   5 H+ + 3 NADPH + 3 O2 + Protoheme -> Biliverdin cytosol + Carbon monoxide + Fe2+ + 3 H2O + 3 NADP+  (cytosol)
   Genes: hemO

Nucleotide Metabolism
1. 5 Methylcytosine aminohydrolase (MCSNAH), EC 3.5.2.3
   5-Methylcytosine + H2O + H+ -> Ammonium + Thymine  (cytosol)
   Genes: codA
2. CTP synthase  NH3 (CTPS1), EC 6.3.4.2
   ATP + Ammonium + UTP -> ADP + CTP + 2 H+ + Phosphate  (cytosol)
   Genes: PP_1610 or 12633_01180

Inositol Metabolism
1. methylmalonate semialdehyde dehydrogenase malonic semialdehyde (MMSAD3), EC 1.2.1.27
   CoA + Malonate semialdehyde + NAD+ -> Acetyl-CoA + CO2 + NADH  (cytosol)
   Genes: PP_0597

Transport, periplasmatic
1. sodium proton antiporter HNA is 11 periplasm (NAt3_1pp)
   H+ [compartment p] + Sodium [cytosol] <-> H+ [cytosol] + Sodium [compartment p]
   Genes: PP_1587
2. uridine transport in via proton symport reversible periplasm (URIt2rpp)
   H+ [compartment p] + Uridine [compartment p] <-> H+ [cytosol] + Uridine [cytosol]

Cofactor biosynthesis: Vitamin B12
1. precorrin 8X methylmutase (PC8XM), EC 5.4.1.2
   H+ + Precorrin 8 -> Hydrogenobyrinate  (cytosol)
   Genes: PP_4828 or 12633_04950
2. Precorrin 5 Precorrin 6X (R05219), EC 2.1.1.152
   S-Adenosyl-L-methionine + H2O + Precorrin 5 -> Acetate + S-Adenosyl-L-homocysteine + H+ + Precorrin 6A  (cytosol)
   Genes: PP_3763

Gluconeogenesis
1. pyruvate dehydrogenase lipoamide (PDHa), EC 1.2.4.1
   H+ + Lipoamide + Pyruvate -> S-Acetyldihydrolipoamide + CO2  (cytosol)
   Genes: 12633_00373
2. pyruvate dehydrogenase dihydrolipoamide reversible (PDHbr), EC 2.3.1.12
   S-Acetyldihydrolipoamide + CoA <-> Acetyl-CoA + Dihydrolipoamide  (cytosol)
   Genes: aceF

Aromatic Compounds Degradation, Homogentisate pathway
1. L Phenylalanine tetrahydrobiopterinoxygen oxidoreductase Tetrahydromonapterin (PHETHPTOX3), EC 1.14.16.1
   O2 + L-Phenylalanine + Tetrahydromonapterin -> Dihydromonapterin + H2O + L-Tyrosine  (cytosol)
   Genes: phhA and phhB

Respiration
1. polyphosphate kinase (PPK2r), EC 2.7.4.1
   ATP + Diphosphate <-> ADP + Inorganic triphosphate  (cytosol)
   Genes: PP_5217
2. polyphosphate kinase (PPKr), EC 2.7.4.1
   ATP + Phosphate <-> ADP + Diphosphate  (cytosol)
   Genes: PP_5217

Inorganic polyphosphates metabolism
1. polyphosphate utilization GDP dependent (PPK50_B), EC 2.7.4.1
   47 GDP + Polyphosphate 50 -> 47 GTP + Inorganic triphosphate  (cytosol)
   Genes: PP_5217
2. polyphosphate kinase PolyP synthesis (PPK50r), EC 2.7.4.1
   47 ATP + Inorganic triphosphate <-> 47 ADP + Polyphosphate 50  (cytosol)
   Genes: PP_5217

Nucleotides
1. sulfate adenylyltransferase (SADT), EC 2.7.7.4
   ATP + H+ + Sulfate -> Adenosine 5'-phosphosulfate + Diphosphate  (cytosol)
   Genes: PP_1303 and PP_1304

Cofactor and Prosthetic Group Metabolism
1. hydrogen peroxide reductase thioredoxin (THIORDXi), EC 1.11.1.15, 1.11.1.16
   Hydrogen peroxide + Reduced thioredoxin -> 2 H2O + Oxidized thioredoxin  (cytosol)
   Genes: (PP_1235 and PP_5215) or (PP_1235 and PP_0510) or (PP_1235 and PP_5069)

UREA CYCLE
1. urease (UREA), EC 3.5.1.5
   H2O + 2 H+ + Urea -> CO2 + 2 Ammonium  (cytosol)
   Genes: 12633_02383

Glutamate metabolism;Nitrogen metabolism
1. Glutamate---ammonia ligase, (GALh), EC 6.3.1.2
   ATP + L-Glutamate + Ammonium -> ADP + L-Glutamine + H+ + Phosphate  (cytosol)
   Genes: PP_5046

Cofactor and Prosthetic Group Biosynthesis, Pantothenate and CoA Biosynthesis
1. pantetheine-4-phosphate adenylyltransferase (APPAT), EC 2.7.7.3
   ATP + H+ + Pantetheine 4'-phosphate -> Dephospho-CoA + Diphosphate  (cytosol)
   Genes: PP_5123

Fructose and mannose metabolism
1. Mannose 1 phosphate guanylyltransferase (MAN1PT), EC 2.7.7.13
   GTP + H+ + D-Mannose 1-phosphate -> GDP-D-mannose + Diphosphate  (cytosol)
   Genes: PP_1277 or PP_1776
2. D sorbitol dehydrogenase  D fructose producing (SBTD_D2), EC 1.1.1.14, 1.1.1.15
   NAD+ + D-Sorbitol -> D-Fructose + H+ + NADH  (cytosol)
   Genes: gutB

Purine metabolism (De novo)
1. Phosphoribosylamine---glycine ligase (PPRGL), EC 6.3.4.13
   ATP + Glycine + 5-Phospho-beta-D-ribosylamine -> ADP + N1-(5-Phospho-D-ribosyl)glycinamide + H+ + Phosphate  (cytosol)
   Genes: PP_4823

Glutamate metabolism;Glutathione metabolism
1. Glutamate---cysteine ligase (GCL), EC 6.3.2.2
   ATP + L-Cysteine + L-Glutamate -> ADP + Gamma-L-Glutamyl-L-cysteine + H+ + Phosphate  (cytosol)
   Genes: PP_0243

Peptidoglycan biosynthesis
1. N-acetylmuramoyl-L-alanine amidase (AMAA), EC 3.5.1.28
   N-Acetyl-D-muramoyl-L-alanine + H2O -> N-Acetyl-D-muramoate + L-Alanine  (cytosol)
   Genes: 31800_00096

Alkaloid biosynthesis II
1. Carboxylesterase (cocaine) (er) (COKECBESr), EC 3.1.1.84
   Cocaine + H2O -> Benzoate + Ecgonine methyl ester + H+  (endoplasmic reticulum)
   Genes: 31800_04892
2. Ecgonine isomerase (ER) (ECGISOr), EC 5.1.-.-
   Ecgon r -> Pseudoecgonine  (endoplasmic reticulum)
   Genes: 31800_04019

Amino acid metabolism: Lysine biosynthesis
1. 4-hydroxy-tetrahydrodipicolinate synthase (H4THDPS)
   L-Aspartate 4-semialdehyde + Pyruvate -> (2S,4S)-4-Hydroxy-2,3,4,5-tetrahydrodipicolinate + H2O + H+  (cytosol)
   Genes: 12633_04143 or 12633_04166

Aromatic Acid Breakdown
1. Phenylacetyl CoA thioesterase (PHACTE), EC 3.1.2, 3.1.2.-, 3.1.2.20
   H2O + Phenylacetyl-CoA -> CoA + H+ + Phenylacetic acid  (cytosol)
   Genes: 31800_03550

VITAMIN A METABOLISM
1. Retinol dehydrogenase (9-cis,NADPH) (RDH2a), EC 1.1.1.-
   NADP+ + 9-cis-retinol -> H+ + NADPH + Cis-9-retinal  (cytosol)
   Genes: 31800_01094 or 31800_02010 or 31800_03223

Sphingolipid metabolism
1. Sphinganine oxidoreductase (SGOR), EC 1.3.99.-
   FAD + Sphinganine -> FADH2 + Sphingosine cytosol  (cytosol)
   Genes: 31800_04186

Hyaluronan metabolism
1. Hyaluronan synthase (HAS2)
   Hyaluronan biosynthesis, precursor 1 [extracellular space] + UDP-N-acetyl-D-glucosamine [cytosol] + UDP-D-glucuronate [cytosol] -> 2 H+ [cytosol] + Hyaluronan [extracellular space] + 2 UDP [cytosol]
   Genes: 31800_03073

Cell Wall/Membrane/Envelope Metabolism
1. N-acetylmuramoyl-L-alanine amidase (ACMAA)
   H2O [cytosol] + Peptidoglycan monomer: ditrans,octacis-undecaprenyldiphospho-N-acetyl-(N-acetylglucosaminyl)muramoyl-L-alanyl-gamma-D-isoglutaminyl-L-lysyl-(glycyl)5-D-alanyl-D-alanine [compartment w] -> L-Ala-gamma-D-Glu-L-lys-D-Ala (Extracellular) [extracellular space] + N-Acetyl-D-glucosamine(anhydrous)N-Acetylmuramic acid [compartment w]
   Genes: 12633_04963
2. Phosphatidate cytidylyltransferase (PCT)
   CTP + H+ + Phosphatidic acid -> CDP-diacylglycerol + Phosphate  (cytosol)
   Genes: 12633_01167

Arginine and proline metabolism;Urea cycle and metabolism of amino groups
1. Ornithine carbamoyltransferase (OCT), EC 2.1.3.3
   Carbamoyl phosphate + Ornithine -> L-Citrulline + H+ + Phosphate  (cytosol)
   Genes: 12633_04348

Cellulose Metabolism
1. Celluase (CELASE1)
   Cellulose (n=4 repeating units) + H2O -> 2 Cellobiose  (cytosol)
   Genes: 12633_02139

Cofactor biosynthesis: Riboflavin biosynthesis
1. 5,6-dimethylbenzimidazole synthase (DMBZIDS2)
   Reduced FMN + H+ + NADH + O2 -> Dialurate + 5,6-Dimethylbenzimidazole + D-Erythrose 4-phosphate + H2O + NAD+  (cytosol)
   Genes: 12633_01241

Nucleotide sugar metabolism
1. UTP:alpha-D-glucose-1-phosphate uridylyltransferase (G1PUT_h)
   D-Glucose 1-phosphate + H+ + UTP -> Diphosphate + UDPglucose  (chloroplast)
   Genes: 12633_03496

Lipopolysaccharide biosynthesis
1. DTDP-3-amino-3,6-dideoxy-alpha-D-galactopyranose 3-N-acetyltransferase (TDPGALPACT)
   Acetyl-CoA + DTDP-3-amino-3,6-dideoxy-alpha-D-galactopyranose -> CoA + DTDP-3-acetamido-alpha-D-fucose + H+  (cytosol)
   Genes: 12633_01349

Energy Production and Conversion
1. Glyceraldehyde-3-phosphate dehydrogenase (GAPD_1)
   Glyceraldehyde 3-phosphate + NAD+ + Phosphate -> 3-Phospho-D-glyceroyl phosphate + NADH + H+  (cytosol)
   Genes: 12633_02502

GlycolysisGluconeogenesis
1. Glucokinase (GLUK), EC 2.7.1.2
   ATP + D-Glucose -> ADP + Beta D glucose 6 phosphate + H+  (cytosol)
   Genes: 12633_01033

Pantothenate and CoA biosynthesis
1. Pantoate---beta-alanine ligase (PBAL), EC 6.3.2.1
   Beta-Alanine + ATP + (R)-Pantoate -> AMP + H+ + (R)-Pantothenate + Diphosphate  (cytosol)
   Genes: 12633_04731

Cofactor biosynthesis: Vitamin B6
1. 4-hydroxythreonine-4-phosphate dehydrogenase (HTHRPDH)
   NAD+ + O-Phospho-4-hydroxy-L-threonine -> 2-Amino-3-phosphonopropanoate + H+ + NADH  (cytosol)
   Genes: 12633_00438

Formaldehyde Metabolism
1. formaldehyde dismutase (FALDM), EC 1.2.99.4
   2 Formaldehyde + H2O <-> Formate + H+ + Methanol  (cytosol)
   Genes: fdhA

Cysteine metabolism;Sulfur metabolism
1. Serine O-acetyltransferase (SAT), EC 2.3.1.30
   Acetyl-CoA + L-Serine -> O-Acetyl-L-serine + CoA  (cytosol)
   Genes: PP_0228 or cysE or PP_1110 or PP_3136

Alternate Carbon, Butanediol Metabolism
1. acetoin dehydrogenase (ACTD2)
   R Acetoin + CoA + NAD+ -> Acetaldehyde + Acetyl-CoA + H+ + NADH  (cytosol)
   Genes: acoA and acoB and acoC and PP_0556